A KEGG organism pathway
Organism: Klebsiella pneumoniae 30684/NJST258_2 (Prokaryotes > Bacteria > Enterobacteria > Klebsiella)
Genes are placed on KEGG's reference pathway by orthology. The organism may not use every step.

[Reaction sequence 1 (genes listed for only part of it)]
Step 1: Toluene => Benzyl alcohol. Reaction R02550. No gene is listed for this step.
Step 2: Benzyl alcohol => Benzaldehyde. Benzyl alcohol + NAD+ <=> Benzaldehyde + NADH + H+ (R01763, EC 1.1.1.90). Catalysed by aryl-alcohol dehydrogenase: KPNJ2_02483.
Step 3: Benzaldehyde => Benzoate. Benzaldehyde + NAD+ + H2O <=> Benzoate + NADH + H+ (R01419, EC 1.2.1.28). Catalysed by benzaldehyde dehydrogenase (NAD): KPNJ2_02514.

[Further reactions]
* 3-Hydroxybenzaldehyde => 3-Hydroxybenzoate. 3-Hydroxybenzaldehyde + NAD+ + H2O <=> 3-Hydroxybenzoate + NADH + H+ (R07667, EC 1.2.1.28). Catalysed by benzaldehyde dehydrogenase (NAD): KPNJ2_02514.
* 4-Hydroxybenzaldehyde => 4-Hydroxybenzoate. 4-Hydroxybenzaldehyde + NAD+ + H2O <=> 4-Hydroxybenzoate + NADH + H+ (R01293, EC 1.2.1.28). Catalysed by benzaldehyde dehydrogenase (NAD): KPNJ2_02514.
* 4-Methylcatechol => 3-Methyl-cis,cis-hexadienedioate. 4-Methylcatechol + Oxygen <=> 3-Methyl-cis,cis-hexadienedioate (R05299, EC 1.13.11.1). Catalysed by catechol 1,2-dioxygenase: KPNJ2_02559.
* 3-Methyl-cis,cis-hexadienedioate => 4-Methylmuconolactone. 4-Methylmuconolactone <=> 3-Methyl-cis,cis-hexadienedioate (R05300, EC 5.5.1.1). Catalysed by muconate cycloisomerase: KPNJ2_02557.
* 3-Methyl-cis,cis-hexadienedioate <=> 3-Methylmuconolactone (R09229, EC 5.5.1.1). Catalysed by muconate cycloisomerase: KPNJ2_02557.
* 3-Chloro-2-methyldienelactone => 3-Chloro-2-methylmaleylacetate. 3-Chloro-2-methyldienelactone + H2O <=> 3-Chloro-2-methylmaleylacetate (R09220, EC 3.1.1.45). Catalysed by carboxymethylenebutenolidase: KPNJ2_00787, KPNJ2_05225.
* 2-Chloro-5-methyl-cis-dienelactone => 2-Chloro-5-methylmaleylacetate. 2-Chloro-5-methyl-cis-dienelactone + H2O <=> 2-Chloro-5-methylmaleylacetate (R09222, EC 3.1.1.45). Catalysed by carboxymethylenebutenolidase: KPNJ2_00787, KPNJ2_05225.

The pathway described above: Toluene degradation - Klebsiella pneumoniae 30684/NJST258_2
KEGG pathway kps00623
Class: Metabolism > Xenobiotics biodegradation and metabolism
